One subsystem of KBase model GCF_000018685.1, a genome-scale metabolic model of Lachnoclostridium phytofermentans ISDg: 3 reactions and 1 gene.
The model file names no subsystems; reactions are grouped by the subsystem or pathway that their identifiers have in BiGG, VMH, KEGG or MetaCyc, so a group may be only a fragment of its pathway.

1. L-Isoleucine:2-oxoglutarate aminotransferase, EC 2.6.1.42
   2-Oxoglutarate + L-Isoleucine <-> L-Glutamate + 3MOP  (cytosol)
   Genes: CPHY_RS02935

2. L-Valine:2-oxoglutarate aminotransferase, EC 2.6.1.42, 2.6.1.6
   2-Oxoglutarate + L-Valine <-> L-Glutamate + 3-Methyl-2-oxobutanoate  (cytosol)
   Genes: CPHY_RS02935

3. L-Leucine:2-oxoglutarate aminotransferase, EC 2.6.1.42, 2.6.1.6, 2.6.1.67
   2-Oxoglutarate + L-Leucine <-> L-Glutamate + 4MOP  (cytosol)
   Genes: CPHY_RS02935

Subsystem: Valine, leucine and isoleucine degradation